EMBL GEMs Yersinia enterocolitica subsp enterocolitica 8081: Threonine and Lysine Metabolism
Organism: Yersinia enterocolitica subsp enterocolitica 8081
15 reactions and 16 genes.
The model file names no subsystems; reactions are grouped by the subsystem or pathway that their identifiers have in BiGG, VMH, KEGG or MetaCyc, so a group may be only a fragment of its pathway.

reaction | equation | compartment | EC | gene rule | PMID
Aspartate kinase | L-Aspartate + ATP <-> 4-Phospho-L-aspartate + ADP | cytosol | 2.7.2.4 | YP_001004506.1 or YP_001004954.1 or YP_001008018.1 | -
Aspartate-semialdehyde dehydrogenase | L-Aspartate 4-semialdehyde + NADP+ + Phosphate <-> 4-Phospho-L-aspartate + H+ + NADPH | cytosol | 1.2.1.11 | YP_001005629.1 or YP_001008162.1 | -
L-allo-threonine dehydrogenase | L-Allo-threonine + NADP+ <-> L-2-Amino-3-oxobutanoate + H+ + NADPH | cytosol | 1.1.1.381 | YP_001006278.1 | -
Homoserine dehydrogenase (NADPH) | L-Homoserine + NADP+ <-> L-Aspartate 4-semialdehyde + H+ + NADPH | cytosol | 1.1.1.3 | YP_001004954.1 | -
Dihydrodipicolinate synthase | L-Aspartate 4-semialdehyde + Pyruvate -> 2,3-Dihydrodipicolinate + H+ + 2 H2O | cytosol | - | YP_001005465.1 | -
Dihydrodipicolinate reductase (NADPH) | 2,3-Dihydrodipicolinate + H+ + NADPH -> NADP+ + 2,3,4,5-Tetrahydrodipicolinate | cytosol | 1.3.1.26 | YP_001004973.1 | -
Tetrahydrodipicolinate succinylase | H2O + Succinyl-CoA + 2,3,4,5-Tetrahydrodipicolinate -> CoA + N-Succinyl-2-L-amino-6-oxoheptanedioate | cytosol | 2.3.1.117 | YP_001007461.1 | -
Succinyldiaminopimelate transaminase | 2-Oxoglutarate + N-Succinyl-LL-2,6-diaminoheptanedioate <-> L-Glutamate + N-Succinyl-2-L-amino-6-oxoheptanedioate | cytosol | 2.6.1.17 | YP_001008102.1 | -
Homoserine kinase | ATP + L-Homoserine -> ADP + H+ + O-Phospho-L-homoserine | cytosol | 2.7.1.39 | YP_001004955.1 | -
Threonine synthase | H2O + O-Phospho-L-homoserine -> Phosphate + L-Threonine | cytosol | 4.2.3.1 | YP_001004956.1 | -
Phospho-L-threonine phosphatase (periplasmic) | H2O + L-Threonine O-3-phosphate -> Phosphate + L-Threonine | periplasm | 3.1.3 | - | -
Succinyl-diaminopimelate desuccinylase | H2O + N-Succinyl-LL-2,6-diaminoheptanedioate -> LL-2,6-Diaminoheptanedioate + Succinate | cytosol | 3.5.1.18 | YP_001005474.1 | -
Diaminopimelate epimerase | LL-2,6-Diaminoheptanedioate <-> Meso-2,6-Diaminoheptanedioate | cytosol | 5.1.1.7 | YP_001004580.1 | -
Diaminopimelate decarboxylase | Meso-2,6-Diaminoheptanedioate + H+ -> CO2 + L-Lysine | cytosol | 4.1.1.20 | YP_001007503.1 | -
Lysine decarboxylase | H+ + L-Lysine -> 1,5-Diaminopentane + CO2 | cytosol | 4.1.1.18 | YP_001007441.1 | -